One subsystem of AGORA2 Streptococcus pneumoniae MNZ37, a genome-scale metabolic model of Streptococcus pneumoniae MNZ37, version 2.01: 3 reactions and 2 genes.

reaction | equation | compartment | EC | gene rule | PMID
Dimethylallyltranstransferase | Dimethylallyl diphosphate + Isopentenyl diphosphate -> Geranyl diphosphate + Diphosphate | cytosol | 2.5.1.1 | SP5UMMC_RS0102225 and unknown genes | -
Geranyltranstransferase | Geranyl diphosphate + Isopentenyl diphosphate -> Farnesyl diphosphate + Diphosphate | cytosol | 2.5.1.10 | unknown genes and SP5UMMC_RS0102225 and unknown gene | -
Farnesyltranstransferase (Trans, Trans, Cis-Geranylgeranyl Diphosphate-Generating) | Farnesyl diphosphate + Isopentenyl diphosphate -> Diphosphate + trans,trans,cis-Geranylgeranyl diphosphate | cytosol | 2.5.1.- | SP5UMMC_RS0105325 | -

Subsystem: Cholesterol metabolism